A KEGG organism pathway
Organism: Alteromonas stellipolaris LMG 21856 (Prokaryotes > Bacteria > other Gammaproteobacteria > Alteromonas)
Projected from a reference pathway through KEGG orthologs, so not all of it need apply to this organism.

## Reaction sequence 1
(1) L-Glutamate => gamma-L-Glutamyl-L-cysteine. ATP + L-Glutamate + L-Cysteine <=> ADP + Orthophosphate + gamma-L-Glutamyl-L-cysteine (R00894, EC 6.3.2.2). Catalysed by glutamate---cysteine ligase: AOR13_2351.
(2) gamma-L-Glutamyl-L-cysteine => Glutathione. ATP + gamma-L-Glutamyl-L-cysteine + Glycine <=> ADP + Orthophosphate + Glutathione (R00497, EC 6.3.2.3). Catalysed by glutathione synthase: AOR13_399.

## Further reactions
  5-Oxoproline => L-Glutamate. ATP + 5-Oxoproline + 2 H2O <=> ADP + Orthophosphate + L-Glutamate (R00251, EC 3.5.2.9). Catalysed by 5-oxoprolinase (ATP-hydrolysing) subunit A: AOR13_1710.
  NADPH + Glutathione disulfide => NADP+ + Glutathione. 2 Glutathione + NADP+ <=> Glutathione disulfide + NADPH + H+ (R00115, EC 1.8.1.7). Catalysed by glutathione reductase (NADPH): AOR13_3982.
  Glutathione => Glutathione disulfide. Hydrogen peroxide + 2 Glutathione <=> Glutathione disulfide + 2 H2O (R00274, EC 1.11.1.9). Catalysed by glutathione peroxidase: AOR13_1438.
  Glutathione => Cys-Gly + L-Glutamate. Glutathione + H2O <=> Cys-Gly + L-Glutamate (R00494, EC 3.4.19.13). Catalysed by gamma-glutamyltranspeptidase / glutathione hydrolase: AOR13_1676, AOR13_3019, AOR13_3129.
  Cys-Gly => Glycine + L-Cysteine. Cys-Gly + H2O <=> L-Cysteine + Glycine (R00899, EC 3.4.11.1, 3.4.11.2). Catalysed by leucyl aminopeptidase: AOR13_201, AOR13_261; aminopeptidase N: AOR13_1508.
  Glutathione + L-Amino acid => (5-L-Glutamyl)-L-amino acid + Cys-Gly. Glutathione + L-Amino acid <=> Cys-Gly + (5-L-Glutamyl)-L-amino acid (R01262, EC 2.3.2.2). Catalysed by gamma-glutamyltranspeptidase / glutathione hydrolase: AOR13_1676, AOR13_3019, AOR13_3129.
  RX + Glutathione => R-S-Glutathione. RX + Glutathione <=> Halide + R-S-Glutathione (R03522, EC 2.5.1.18). Catalysed by glutathione S-transferase: AOR13_1871, AOR13_3316, AOR13_3548, AOR13_384, AOR13_627.
  R-S-Glutathione => R-S-Cysteinylglycine + L-Glutamate. R-S-Glutathione + H2O <=> R-S-Cysteinylglycine + L-Glutamate (R03916, EC 2.3.2.2). Catalysed by gamma-glutamyltranspeptidase / glutathione hydrolase: AOR13_1676, AOR13_3019, AOR13_3129.
  R-S-Cysteinylglycine => S-Substituted L-cysteine + Glycine. R-S-Cysteinylglycine + H2O <=> S-Substituted L-cysteine + Glycine (R04951, EC 3.4.11.1, 3.4.11.2). Catalysed by leucyl aminopeptidase: AOR13_201, AOR13_261; aminopeptidase N: AOR13_1508.
  Glutathione => Glutathione disulfide. 2 Glutathione + ROOH <=> Glutathione disulfide + H2O + ROH (R12578, EC 1.11.1.27). Catalysed by glutathione-dependent peroxiredoxin: AOR13_411; glutaredoxin/glutathione-dependent peroxiredoxin: AOR13_3347.
  NADP+ => NADPH. Isocitrate + NADP+ <=> 2-Oxoglutarate + CO2 + NADPH + H+ (R00267, EC 1.1.1.42). Catalysed by isocitrate dehydrogenase: AOR13_1792.
  NADP+ => NADPH. 6-Phospho-D-gluconate + NADP+ <=> D-Ribulose 5-phosphate + CO2 + NADPH + H+ (R01528, EC 1.1.1.44). Catalysed by 6-phosphogluconate dehydrogenase: AOR13_1168.
  NADP+ => NADPH. beta-D-Glucose 6-phosphate + NADP+ <=> D-Glucono-1,5-lactone 6-phosphate + NADPH + H+ (R02736, EC 1.1.1.363, 1.1.1.49). Catalysed by glucose-6-phosphate 1-dehydrogenase: AOR13_1158.

## Other genes on the map
  AOR13_3946: Peptidase
  AOR13_294: Maleylacetoacetate isomerase / Glutathione S-transferase

Name of this pathway: Glutathione metabolism - Alteromonas stellipolaris LMG 21856
KEGG pathway asp00480
Class: Metabolism > Metabolism of other amino acids

## Modules complete in this genome
  Glutathione biosynthesis, glutamate => glutathione (M00118)
